One subsystem of AGORA2 Mycoplasma pneumoniae M129, a genome-scale metabolic model of Mycoplasma pneumoniae M129, version 2.01: 4 reactions and 6 genes.
Reactions are grouped by the subsystem they have in other AGORA2 strains.

reaction | equation | compartment | EC | gene rule | PMID
Arginine deiminase | L-arginine + H2O → L-citrulline + Ammonium | cytoplasm | 3.5.3.6 | MPN560 or NP_110249.1 or NP_110249.1 or MPN560 | -
Carbamate kinase | ATP + CO2 + Ammonium ⇌ ADP + Carbamoyl phosphate + 2 H+ | cytoplasm | 2.7.2.2 | MPN307 or NP_109995.1 | -
N-acetylornithine carbamoyltransferase | N(2)-acetyl-L-ornithine + Carbamoyl phosphate → N-Acetyl-L-citrulline + phosphate | cytoplasm | 2.1.3.9 | NP_109770.1 or MPN082 | -
Succinylarginine dihydrolase | 2 H2O + 2 H+ + N2-Succinyl-L-arginine → CO2 + 2 Ammonium + N2-Succinyl-L-ornithine | cytoplasm | 2.6.1.69 | MPN560 or NP_110249.1 | -

Genes: NP_109770.1, MPN082, MPN560, NP_110249.1, MPN307, NP_109995.1

Subsystem: Arginine and proline metabolism